One subsystem of KBase model GCF_001028705.1, a genome-scale metabolic model of Croceicoccus naphthovorans: 16 reactions and 25 genes.
The model file names no subsystems; reactions are grouped by the subsystem or pathway that their identifiers have in BiGG, VMH, KEGG or MetaCyc, so a group may be only a fragment of its pathway.

reaction | equation | compartment | EC | gene rule | PMID
Succinate-semialdehyde:NADP+ oxidoreductase | H2O + NADP + 4-Oxobutanoate → NADPH + Succinate + 2 H+ | cytosol | 1.2.1.16, 1.2.1.79 | AB433_RS18210 | -
(S)-1-pyrroline-5-carboxylate:NAD+ oxidoreductase | 2 H2O + NAD + 1-Pyrroline-5-carboxylate ⇌ NADH + L-Glutamate + H+ | cytosol | 1.5.1.12 | AB433_RS05090 and AB433_RS09335 | -
L-glutamine:D-fructose-6-phosphate isomerase (deaminating) | L-Glutamine + D-fructose-6-phosphate ⇌ L-Glutamate + D-Glucosamine phosphate | cytosol | 2.6.1.16 | AB433_RS03150 | -
L-Glutamate:NAD+ oxidoreductase (deaminating) | H2O + NAD + L-Glutamate ⇌ NADH + NH3 + 2-Oxoglutarate + H+ | cytosol | 1.4.1.2, 1.4.1.3, 1.4.1.4 | AB433_RS06615 | -
L-Glutamate:NADP+ oxidoreductase (deaminating) | H2O + NADP + L-Glutamate ⇌ NADPH + NH3 + 2-Oxoglutarate + H+ | cytosol | 1.4.1.3, 1.4.1.4 | AB433_RS05850 | -
L-Aspartate:2-oxoglutarate aminotransferase | 2-Oxoglutarate + L-Aspartate ⇌ L-Glutamate + Oxaloacetate | cytosol | 2.6.1.1 | AB433_RS05510 and AB433_RS18845 and AB433_RS01295 and AB433_RS00500 and AB433_RS13355 and AB433_RS16755 and AB433_RS04755 | -
L-Glutamate:ammonia ligase (ADP-forming) | ATP + NH3 + L-Glutamate → ADP + Phosphate + L-Glutamine + H+ | cytosol | 6.3.1.2 | AB433_RS13655 | -
L-aspartate:L-glutamine amido-ligase (AMP-forming) | H2O + ATP + L-Aspartate + L-Glutamine → PPi + AMP + L-Glutamate + 2 H+ + L-Asparagine | cytosol | 6.3.5.4 | AB433_RS13275 | -
L-Glutamate:NADP+ oxidoreductase (transaminating) | NADP + 2 L-Glutamate ⇌ NADPH + 2-Oxoglutarate + L-Glutamine + H+ | cytosol | 1.4.1.13 | AB433_RS16935 and AB433_RS16940 | -
L-Glutamine amidohydrolase | H2O + L-Glutamine → NH3 + L-Glutamate | cytosol | 3.5.1.2, 3.5.1.38, 6.3.5.4 | AB433_RS14310 | -
L-Asparagine amidohydrolase | H2O + L-Asparagine → NH3 + L-Aspartate | cytosol | 3.5.1.1, 3.5.1.38 | AB433_RS14415 | -
L-Aspartic acid:oxygen oxidoreductase (deaminating) | H2O + O2 + L-Aspartate → NH3 + H2O2 + Oxaloacetate | cytosol | 1.4.3.16, 1.4.3.2 | AB433_RS10160 | -
L-Citrulline:L-aspartate ligase (AMP-forming) | ATP + L-Aspartate + Citrulline ⇌ PPi + AMP + 2 H+ + L-Argininosuccinate | cytosol | 6.3.4.5 | AB433_RS06010 | -
2-(Nomega-L-arginino)succinate arginine-lyase (fumarate-forming) | L-Argininosuccinate ⇌ L-Arginine + Fumarate | cytosol | 4.3.2.1 | AB433_RS12275 | -
Succinate-semialdehyde:NAD+ oxidoreductase | H2O + NAD + 4-Oxobutanoate → NADH + Succinate + 2 H+ | cytosol | 1.2.1.16, 1.2.1.24 | AB433_RS10310 and AB433_RS00760 | -
L-Alanine:NAD+ oxidoreductase (deaminating) | H2O + NAD + L-Alanine ⇌ NADH + NH3 + Pyruvate + H+ | cytosol | 1.4.1.1 | AB433_RS16810 | -

Genes: AB433_RS18210, AB433_RS10160, AB433_RS13275, AB433_RS12275, AB433_RS03150, AB433_RS05090, AB433_RS09335, AB433_RS06615, AB433_RS10310, AB433_RS00760, AB433_RS13655, AB433_RS14310, AB433_RS05850, AB433_RS16810, AB433_RS05510, AB433_RS18845, AB433_RS01295, AB433_RS00500, AB433_RS13355, AB433_RS16755, AB433_RS04755, AB433_RS06010, AB433_RS16935, AB433_RS16940, AB433_RS14415

Subsystem: Alanine, aspartate and glutamate metabolism